AGORA2 Salmonella enterica subsp enterica serovar Mississippi str 2010K 1406: Glycerophospholipid metabolism (part 1 of 2)
Organism: Salmonella enterica subsp enterica serovar Mississippi str 2010K 1406
204 reactions and 65 genes.

1. 2-Acyl-1-(1-alkenyl)-sn-glycero-3-phosphate hydrolase
   2-Acyl-1-(1-Alkenyl)-Sn-Glycero-3-Phosphate + H2O ⇌ 1-Alkenyl-2-acylglycerol + 2 H+ + phosphate  (cytosol)
   Genes: WP_000830108.1

2. CDPcholine:1-alkenyl-2-acylglycerol cholinephosphotransferase
   1-Alkenyl-2-acylglycerol + CDPcholine ⇌ Choline plasmalogen + CMP + H+  (cytosol)
   Genes: WP_000039988.1

3. Acetyl-CoA:1-alkyl-sn-glycero-3-phosphate 2-O-acetyltransferase
   1-alkyl-sn-glycerol 3-phosphate(1-) + Acetyl-CoA + H+ ⇌ 2-Acetyl-1-alkyl-sn-glycero-3-phosphate + CoA  (cytosol)
   Genes: B389_RS0101145 or WP_001263894.1

4. 14-methyl-hexa-decanoyl-ACP[acyl-carrier-protein] transferase, EC 2.3.1.180
   14-methyl-hexa-decanoyl-ACP + CoA ⇌ acyl carrier protein + fa12coa,Anteiso-C17:0 CoA Anteisoheptadecanoyl-CoA  (cytosol)
   Genes: B389_RS0101745
   MetaNetX MNXR53361

5. 2-methylbutanoyl-CoA[acyl-carrier-protein] transferase, EC 2.3.1.180
   2-methylbutanoyl-CoA(4-) + acyl carrier protein ⇌ 2-methylbutanoyl-ACP,2-methylbutyryl-ACP + CoA  (cytosol)
   Genes: B389_RS0101745
   MetaNetX MNXR53357

6. 12-methyl-tetra-decanoyl-ACP[acyl-carrier-protein] transferase, EC 2.3.1.180
   12-methyl-tetra-decanoyl-ACP + CoA ⇌ acyl carrier protein + fa4coa,Anteiso-C15:0 CoA Anteisopentadecanoyl-CoA  (cytosol)
   Genes: B389_RS0101745
   MetaNetX MNXR53360

7. 2-methylpropionyl-CoA[acyl-carrier-protein] transferase, EC 2.3.1.180
   acyl carrier protein + isobutyryl-CoA(4-) ⇌ 2-methylpropionyl-ACP,isobutyryl-ACP + CoA  (cytosol)
   Genes: B389_RS0101745
   MetaNetX MNXR53359

8. 14-methyl-pentadecanoyl-ACP[acyl-carrier-protein] transferase, EC 2.3.1.180
   14-methyl-pentadecanoyl-ACP + CoA ⇌ acyl carrier protein + fa6coa,Iso-C16:0 CoA Isohexadecanoyl-CoA  (cytosol)
   Genes: B389_RS0101745
   MetaNetX MNXR53365

9. 15-methyl-hexa-decanoyl-ACP[acyl-carrier-protein] transferase, EC 2.3.1.180
   15-methyl-hexa-decanoyl-ACP + CoA ⇌ acyl carrier protein + fa11coa, Iso-C17:0 CoA Isoheptadecanoyl-CoA  (cytosol)
   Genes: B389_RS0101745
   MetaNetX MNXR53363

10. 13-methyl-tetra-decanoyl-ACP[acyl-carrier-protein] transferase, EC 2.3.1.180
   13-methyl-tetra-decanoyl-ACP + CoA ⇌ acyl carrier protein + fa3coa,Iso-C15:0 CoA Isopentadecanoyl-CoA  (cytosol)
   Genes: B389_RS0101745
   MetaNetX MNXR53362

11. 12-methyl-tridecanoyl-ACP[acyl-carrier-protein] transferase, EC 2.3.1.180
   12-methyl-tridecanoyl-ACP + CoA ⇌ acyl carrier protein + fa1coa,Iso-C14:0 CoA Isotetradecanoyl-CoA  (cytosol)
   Genes: B389_RS0101745
   MetaNetX MNXR53364

12. 3-methylbutanoyl-CoA[acyl-carrier-protein] transferase, EC 2.3.1.180
   acyl carrier protein + Isovaleryl-CoA ⇌ 3-methylbutanoyl-ACP,isovaleryl-ACP + CoA  (cytosol)
   Genes: B389_RS0101745
   MetaNetX MNXR53358

13. hexadecanoyl-ACP[acyl-carrier-protein] transferase, EC 2.3.1.180
   CoA + Palmitoyl-ACP (n-C16:0ACP) ⇌ acyl carrier protein + Palmitoyl-CoA (n-C16:0CoA)  (cytosol)
   Genes: B389_RS0101745
   MetaNetX MNXR78083

14. stearyl-ACP[acyl-carrier-protein] transferase, EC 2.3.1.180
   CoA + Octadecanoyl-ACP (n-C18:0ACP) ⇌ acyl carrier protein + Stearoyl-CoA (n-C18:0CoA)  (cytosol)
   Genes: B389_RS0101745
   MetaNetX MNXR53368

15. tetradecanoyl-ACP[acyl-carrier-protein] transferase, EC 2.3.1.180
   CoA + Myristoyl-ACP (n-C14:0ACP) ⇌ acyl carrier protein + Tetradecanoyl-CoA (n-C14:0CoA)  (cytosol)
   Genes: B389_RS0101745
   MetaNetX MNXR53366

16. myristoyl-1-acylglycerol-3-phosphate O-acyltransferase, EC 2.3.1.51
   1-tetradecanoyl-sn-glycerol 3-phosphate + Tetradecanoyl-CoA (n-C14:0CoA) → CoA + 1,2-ditetradecanoyl-sn-glycerol 3-phosphate  (cytosol)
   Genes: B389_RS0114165
   MetaNetX MNXR94333

17. CDP-diacylglycerol synthetase (n-C14:0), EC 2.7.7.41
   CTP + H+ + 1,2-ditetradecanoyl-sn-glycerol 3-phosphate → CDP-1,2-ditetradecanoylglycerol + Diphosphate  (cytosol)
   Genes: WP_000922419.1 or B389_RS0102645
   MetaNetX MNXR82152

18. CDP-Diacylglycerol pyrophostatase (n-C14:0), EC 3.6.1.26
   CDP-1,2-ditetradecanoylglycerol + H2O → CMP + 2 H+ + 1,2-ditetradecanoyl-sn-glycerol 3-phosphate  (cytosol)
   Genes: B389_RS0120785 or WP_000750762.1
   MetaNetX MNXR81884

19. Phosphatidylglycerol synthase (n-C14:0), EC 2.7.8.5
   CDP-1,2-ditetradecanoylglycerol + Glycerol 3-phosphate → CMP + H+ + Phosphatidylglycerophosphate (ditetradecanoyl, n-C14:0)  (cytosol)
   Genes: WP_001160192.1 or B389_RS0104500
   MetaNetX MNXR69693

20. phosphatidylglycerol phosphate phosphatase (n-C14:0), EC 3.1.3.27
   H2O + Phosphatidylglycerophosphate (ditetradecanoyl, n-C14:0) → Phosphatidylglycerol (ditetradecanoyl, n-C14:0) + phosphate  (cytosol)
   Genes: (B389_RS0111415 or WP_000154061.1) or (B389_RS0107745 or WP_000948636.1)
   MetaNetX MNXR94243

21. myristoyl-cardiolipin synthase, EC 2.7.8.-
   2 Phosphatidylglycerol (ditetradecanoyl, n-C14:0) ⇌ cardiolipin (tetratetradecanoyl, n-C14:0) + Glycerol  (cytosol)
   Genes: B389_RS0107590 or B389_RS0108070
   MetaNetX MNXR94338

22. palmitoyl-cardiolipin synthase, EC 2.7.8.-
   2 Phosphatidylglycerol (dihexadecanoyl, n-C16:0) ⇌ cardiolipin (tetrahexadecanoyl, n-C16:0) + Glycerol  (cytosol)
   Genes: B389_RS0107590 or B389_RS0108070
   MetaNetX MNXR80553

23. stearoyl-cardiolipin synthase, EC 2.7.8.-
   2 Phosphatidylglycerol (dioctadecanoyl, n-C18:0) ⇌ cardiolipin (tetraoctadecanoyl, n-C18:0) + Glycerol  (cytosol)
   Genes: B389_RS0107590 or B389_RS0108070
   MetaNetX MNXR80555

24. anteisopentadecanoyl-cardiolipin synthase, EC 2.7.8.-
   2 Phosphatidylglycerol (12-methyl-tetradecanoyl, anteiso-C15) ⇌ cardiolipin (12-methyl-tetradecanoyl, anteiso-C15) + Glycerol  (cytosol)
   Genes: B389_RS0107590 or B389_RS0108070
   MetaNetX MNXR80560

25. anteisoheptadecanoyl-cardiolipin synthase, EC 2.7.8.-
   2 Phosphatidylglycerol (14-methyl-hexadecanoyl, anteiso-C17) ⇌ cardiolipin (14-methyl-hexadecanoyl, anteiso-C17) + Glycerol  (cytosol)
   Genes: B389_RS0108070 or B389_RS0107590
   MetaNetX MNXR80557

26. isotetradecanoyl-cardiolipin synthase, EC 2.7.8.-
   2 Phosphatidylglycerol (12-methyltridecanoyl, iso-C14) ⇌ cardiolipin (12-methyl-tridecanoyl, iso-C14) + Glycerol  (cytosol)
   Genes: B389_RS0108070 or B389_RS0107590
   MetaNetX MNXR80558

27. isopentadecanoyl-cardiolipin synthase, EC 2.7.8.-
   2 Phosphatidylglycerol (13-methyltetradecanoyl, iso-C15) ⇌ cardiolipin (13-methyl-tetradecanoyl, iso-C15) + Glycerol  (cytosol)
   Genes: B389_RS0107590 or B389_RS0108070
   MetaNetX MNXR80559

28. isohexadecanoyl-cardiolipin synthase, EC 2.7.8.-
   2 Phosphatidylglycerol (14-methylpentadecanoyl, iso-C16) ⇌ cardiolipin (14-methyl-pentadecanoyl, iso-C16) + Glycerol  (cytosol)
   Genes: B389_RS0107590 or B389_RS0108070
   MetaNetX MNXR80561

29. isoheptadecanoyl-cardiolipin synthase, EC 2.7.8.-
   2 Phosphatidylglycerol (15-methyl-hexadecanoyl, iso-C17) ⇌ cardiolipin (15-methyl-hexadecanoyl, iso-C17) + Glycerol  (cytosol)
   Genes: B389_RS0107590 or B389_RS0108070
   MetaNetX MNXR80556

30. Glycerol dehydrogenase, EC 1.1.1.6
   Glycerol + NAD+ → glycerone + H+ + NADH  (cytosol)
   Genes: (B389_RS0113370 or B389_RS0118185 or WP_000374034.1) or (B389_RS0113370 or WP_000374034.1 or B389_RS0118185)
   MetaNetX MNXR69172

31. Glycerol Kinase, EC 2.7.1.30
   ATP + Glycerol → ADP + Glycerol 3-phosphate + H+  (cytosol)
   Genes: B389_RS0120675 or WP_000136809.1
   Rhea 21647; KEGG R00847; MetaNetX MNXR100348

32. glycerol-3-phosphate acyltransferase (C12:0), EC 2.3.1.15
   Dodecanoyl-ACP (n-C12:0ACP) + Glycerol 3-phosphate → 1-acyl-sn-glycerol 3-phosphate(2-) + acyl carrier protein  (cytosol)
   Genes: (WP_001272784.1 or B389_RS0117965) or (B389_RS0101755 and B389_RS0114335)
   MetaNetX MNXR55513

33. 1-tetradecanoyl-sn-glycerol 3-phosphate O-acyltransferase (n-C12:0), EC 2.3.1.51
   1-acyl-sn-glycerol 3-phosphate(2-) + Dodecanoyl-ACP (n-C12:0ACP) → acyl carrier protein + 1,2-didodecanoyl-sn-glycerol 3-phosphate  (cytosol)
   Genes: B389_RS0114165
   MetaNetX MNXR68311

34. CDP-diacylglycerol synthetase (n-C12:0), EC 2.7.7.41
   CTP + H+ + 1,2-didodecanoyl-sn-glycerol 3-phosphate → CDP-1,2-didodecanoylglycerol + Diphosphate  (cytosol)
   Genes: WP_000922419.1 or B389_RS0102645
   MetaNetX MNXR68647

35. CDP-Diacylglycerol pyrophostatase (n-C12:0), EC 3.6.1.26
   CDP-1,2-didodecanoylglycerol + H2O → CMP + 2 H+ + 1,2-didodecanoyl-sn-glycerol 3-phosphate  (cytosol)
   Genes: WP_000750762.1 or B389_RS0120785
   MetaNetX MNXR68488

36. Phosphatidylglycerol synthase (n-C12:0), EC 2.7.8.5
   CDP-1,2-didodecanoylglycerol + Glycerol 3-phosphate → CMP + H+ + Phosphatidylglycerophosphate (didodecanoyl, n-C12:0)  (cytosol)
   Genes: WP_001160192.1 or B389_RS0104500
   MetaNetX MNXR69692

37. phosphatidylglycerol phosphate phosphatase (n-C14:0), EC 3.1.3.27
   H2O + Phosphatidylglycerophosphate (didodecanoyl, n-C12:0) → Phosphatidylglycerol (didodecanoyl, n-C12:0) + phosphate  (cytosol)
   Genes: (B389_RS0111415 or WP_000154061.1) or (B389_RS0107745 or WP_000948636.1)
   MetaNetX MNXR69680

38. Phosphatidylserine syntase (n-C12:0), EC 2.7.8.8
   CDP-1,2-didodecanoylglycerol + L-serine → CMP + H+ + phosphatidylserine (didodecanoyl, n-C12:0)  (cytosol)
   Genes: B389_RS0107465
   MetaNetX MNXR69812

39. Phosphatidylserine decarboxylase (n-C12:0), EC 4.1.1.65
   H+ + phosphatidylserine (didodecanoyl, n-C12:0) → CO2 + phosphatidylethanolamine (didodecanoyl, n-C12:0)  (cytosol)
   Genes: B389_RS0100660 or WP_000934951.1
   MetaNetX MNXR84034

40. Lysophospholipase L1 (2-acylglycerophosphotidate, n-C12:0), EC 3.1.1.5
   1-acyl-sn-glycerol 3-phosphate(2-) + H2O → laurate + Glycerol 3-phosphate + H+  (cytosol)
   Genes: B389_RS0122910 or WP_000487680.1
   MetaNetX MNXR3269

41. glycerol-3-phosphate acyltransferase (C14:0), EC 2.3.1.15
   Glycerol 3-phosphate + Myristoyl-ACP (n-C14:0ACP) → 1-tetradecanoyl-sn-glycerol 3-phosphate + acyl carrier protein  (cytosol)
   Genes: (B389_RS0117965 or WP_001272784.1) or (B389_RS0114335 and B389_RS0101755)
   MetaNetX MNXR69065

42. 1-tetradecanoyl-sn-glycerol 3-phosphate O-acyltransferase (n-C14:0), EC 2.3.1.51
   1-tetradecanoyl-sn-glycerol 3-phosphate + Myristoyl-ACP (n-C14:0ACP) → acyl carrier protein + 1,2-ditetradecanoyl-sn-glycerol 3-phosphate  (cytosol)
   Genes: B389_RS0114165
   MetaNetX MNXR81582

43. Lysophospholipase L1 (2-acylglycerophosphotidate, n-C14:0), EC 3.1.1.5
   1-tetradecanoyl-sn-glycerol 3-phosphate + H2O → Glycerol 3-phosphate + H+ + tetradecanoate (n-C14:0)  (cytosol)
   Genes: B389_RS0122910 or WP_000487680.1
   MetaNetX MNXR3270

44. glycerol-3-phosphate acyltransferase (C14:1), EC 2.3.1.15
   Glycerol 3-phosphate + cis-tetradec-7-enoyl-[acyl-carrier protein] (n-C14:1) → 1-tetradec-7-enoyl-sn-glycerol 3-phosphate + acyl carrier protein  (cytosol)
   Genes: (WP_001272784.1 or B389_RS0117965) or (B389_RS0101755 and B389_RS0114335)
   MetaNetX MNXR69066

45. 1-tetradec-7-enoyl-sn-glycerol 3-phosphate O-acyltransferase (n-C14:1), EC 2.3.1.51
   1-tetradec-7-enoyl-sn-glycerol 3-phosphate + cis-tetradec-7-enoyl-[acyl-carrier protein] (n-C14:1) → acyl carrier protein + 1,2-ditetradec-7-enoyl-sn-glycerol 3-phosphate  (cytosol)
   Genes: B389_RS0114165
   MetaNetX MNXR68313

46. CDP-diacylglycerol synthetase (n-C14:1), EC 2.7.7.41
   CTP + H+ + 1,2-ditetradec-7-enoyl-sn-glycerol 3-phosphate → CDP-1,2-ditetradec-7-enoylglycerol + Diphosphate  (cytosol)
   Genes: WP_000922419.1 or B389_RS0102645
   MetaNetX MNXR68649

47. CDP-Diacylglycerol pyrophostatase (n-C14:1), EC 3.6.1.26
   CDP-1,2-ditetradec-7-enoylglycerol + H2O → CMP + 2 H+ + 1,2-ditetradec-7-enoyl-sn-glycerol 3-phosphate  (cytosol)
   Genes: B389_RS0120785 or WP_000750762.1
   MetaNetX MNXR68490

48. Phosphatidylglycerol synthase (n-C14:1), EC 2.7.8.5
   CDP-1,2-ditetradec-7-enoylglycerol + Glycerol 3-phosphate → CMP + H+ + Phosphatidylglycerophosphate (ditetradec-7-enoyl, n-C14:1)  (cytosol)
   Genes: WP_001160192.1 or B389_RS0104500
   MetaNetX MNXR69694

49. phosphatidylglycerol phosphate phosphatase (n-C14:1), EC 3.1.3.27
   H2O + Phosphatidylglycerophosphate (ditetradec-7-enoyl, n-C14:1) → Phosphatidylglycerol (ditetradec-7-enoyl, n-C14:1) + phosphate  (cytosol)
   Genes: (B389_RS0111415 or WP_000154061.1) or (WP_000948636.1 or B389_RS0107745)
   MetaNetX MNXR94244

50. Phosphatidylserine syntase (n-C14:1), EC 2.7.8.8
   CDP-1,2-ditetradec-7-enoylglycerol + L-serine → CMP + H+ + phosphatidylserine (ditetradec-7-enoyl, n-C14:1)  (cytosol)
   Genes: B389_RS0107465
   MetaNetX MNXR69814

51. Phosphatidylserine decarboxylase (n-C14:1), EC 4.1.1.65
   H+ + phosphatidylserine (ditetradec-7-enoyl, n-C14:1) → CO2 + phosphatidylethanolamine (ditetradec-7-enoyl, n-C14:1)  (cytosol)
   Genes: B389_RS0100660 or WP_000934951.1
   MetaNetX MNXR94266

52. Lysophospholipase L1 (2-acylglycerophosphotidate, n-C14:1), EC 3.1.1.5
   1-tetradec-7-enoyl-sn-glycerol 3-phosphate + H2O → Glycerol 3-phosphate + H+ + tetradecenoate (n-C14:1)  (cytosol)
   Genes: B389_RS0122910 or WP_000487680.1
   MetaNetX MNXR69333

53. glycerol-3-phosphate acyltransferase (C16:0), EC 2.3.1.15
   Glycerol 3-phosphate + Palmitoyl-ACP (n-C16:0ACP) → 1-hexadecanoyl-sn-glycerol 3-phosphate + acyl carrier protein  (cytosol)
   Genes: (B389_RS0117965 or WP_001272784.1) or (B389_RS0114335 and B389_RS0101755)
   MetaNetX MNXR69067

54. palmitoyl-1-acylglycerol-3-phosphate O-acyltransferase, EC 2.3.1.51
   1-hexadecanoyl-sn-glycerol 3-phosphate + Palmitoyl-CoA (n-C16:0CoA) → CoA + 1,2-dihexadecanoyl-sn-glycerol 3-phosphate  (cytosol)
   Genes: B389_RS0114165
   MetaNetX MNXR94332

55. CDP-diacylglycerol synthetase (n-C16:0), EC 2.7.7.41
   CTP + H+ + 1,2-dihexadecanoyl-sn-glycerol 3-phosphate → CDP-1,2-dihexadecanoylglycerol + Diphosphate  (cytosol)
   Genes: WP_000922419.1 or B389_RS0102645
   MetaNetX MNXR82153

56. CDP-Diacylglycerol pyrophostatase (n-C16:0), EC 3.6.1.26
   CDP-1,2-dihexadecanoylglycerol + H2O → CMP + 2 H+ + 1,2-dihexadecanoyl-sn-glycerol 3-phosphate  (cytosol)
   Genes: WP_000750762.1 or B389_RS0120785
   MetaNetX MNXR81885

57. Phosphatidylglycerol synthase (n-C16:0), EC 2.7.8.5
   CDP-1,2-dihexadecanoylglycerol + Glycerol 3-phosphate → CMP + H+ + Phosphatidylglycerophosphate (dihexadecanoyl, n-C16:0)  (cytosol)
   Genes: B389_RS0104500 or WP_001160192.1
   MetaNetX MNXR69695

58. phosphatidylglycerol phosphate phosphatase (n-C16:0), EC 3.1.3.27
   H2O + Phosphatidylglycerophosphate (dihexadecanoyl, n-C16:0) → Phosphatidylglycerol (dihexadecanoyl, n-C16:0) + phosphate  (cytosol)
   Genes: (B389_RS0111415 or WP_000154061.1) or (WP_000948636.1 or B389_RS0107745)
   MetaNetX MNXR69683

59. Phosphatidylserine syntase (n-C16:0), EC 2.7.8.8
   CDP-1,2-dihexadecanoylglycerol + L-serine → CMP + H+ + phosphatidylserine (dihexadecanoyl, n-C16:0)  (cytosol)
   Genes: B389_RS0107465
   MetaNetX MNXR69815

60. Phosphatidylserine decarboxylase (n-C16:0), EC 4.1.1.65
   H+ + phosphatidylserine (dihexadecanoyl, n-C16:0) → CO2 + phosphatidylethanolamine (dihexadecanoyl, n-C16:0)  (cytosol)
   Genes: WP_000934951.1 or B389_RS0100660
   MetaNetX MNXR69804

61. 1-hexadecanoyl-sn-glycerol 3-phosphate O-acyltransferase (n-C16:0), EC 2.3.1.51
   1-hexadecanoyl-sn-glycerol 3-phosphate + Palmitoyl-ACP (n-C16:0ACP) → acyl carrier protein + 1,2-dihexadecanoyl-sn-glycerol 3-phosphate  (cytosol)
   Genes: B389_RS0114165
   MetaNetX MNXR81583

62. Lysophospholipase L1 (2-acylglycerophosphotidate, n-C16:0), EC 3.1.1.5
   1-hexadecanoyl-sn-glycerol 3-phosphate + H2O → Glycerol 3-phosphate + H+ + Hexadecanoate (n-C16:0)  (cytosol)
   Genes: B389_RS0122910 or WP_000487680.1
   MetaNetX MNXR69334

63. glycerol-3-phosphate acyltransferase (C16:1), EC 2.3.1.15
   Glycerol 3-phosphate + cis-hexadec-9-enoyl-[acyl-carrier protein] (n-C16:1) → 1-hexadec-9-enoyl-sn-glycerol 3-phosphate + acyl carrier protein  (cytosol)
   Genes: (B389_RS0117965 or WP_001272784.1) or (B389_RS0101755 and B389_RS0114335)
   MetaNetX MNXR82925

64. 1-hexadec-7-enoyl-sn-glycerol 3-phosphate O-acyltransferase (n-C16:1), EC 2.3.1.51
   1-hexadec-9-enoyl-sn-glycerol 3-phosphate + cis-hexadec-9-enoyl-[acyl-carrier protein] (n-C16:1) → acyl carrier protein + 1,2-dihexadec-9-enoyl-sn-glycerol 3-phosphate  (cytosol)
   Genes: B389_RS0114165
   MetaNetX MNXR81585

65. CDP-diacylglycerol synthetase (n-C16:1), EC 2.7.7.41
   CTP + H+ + 1,2-dihexadec-9-enoyl-sn-glycerol 3-phosphate → CDP-1,2-dihexadec-9-enoylglycerol + Diphosphate  (cytosol)
   Genes: B389_RS0102645 or WP_000922419.1
   MetaNetX MNXR68652

66. CDP-Diacylglycerol pyrophostatase (n-C16:1), EC 3.6.1.26
   CDP-1,2-dihexadec-9-enoylglycerol + H2O → CMP + 2 H+ + 1,2-dihexadec-9-enoyl-sn-glycerol 3-phosphate  (cytosol)
   Genes: B389_RS0120785 or WP_000750762.1
   MetaNetX MNXR68493

67. Phosphatidylglycerol synthase (n-C16:1), EC 2.7.8.5
   CDP-1,2-dihexadec-9-enoylglycerol + Glycerol 3-phosphate → CMP + H+ + Phosphatidylglycerophosphate (dihexadec-9-enoyl, n-C16:1)  (cytosol)
   Genes: WP_001160192.1 or B389_RS0104500
   MetaNetX MNXR69697

68. phosphatidylglycerol phosphate phosphatase (n-C16:1), EC 3.1.3.27
   H2O + Phosphatidylglycerophosphate (dihexadec-9-enoyl, n-C16:1) → Phosphatidylglycerol (dihexadec-9-enoyl, n-C16:1) + phosphate  (cytosol)
   Genes: (WP_000154061.1 or B389_RS0111415) or (WP_000948636.1 or B389_RS0107745)
   MetaNetX MNXR69685

69. Phosphatidylserine syntase (n-C16:1), EC 2.7.8.8
   CDP-1,2-dihexadec-9-enoylglycerol + L-serine → CMP + H+ + phosphatidylserine (dihexadec-9-enoyl, n-C16:1)  (cytosol)
   Genes: B389_RS0107465
   MetaNetX MNXR69816

70. Phosphatidylserine decarboxylase (n-C16:1), EC 4.1.1.65
   H+ + phosphatidylserine (dihexadec-9-enoyl, n-C16:1) → CO2 + phosphatidylethanolamine (dihexadec-9enoyl, n-C16:1)  (cytosol)
   Genes: B389_RS0100660 or WP_000934951.1
   MetaNetX MNXR84036

71. Lysophospholipase L1 (2-acylglycerophosphotidate, n-C16:1), EC 3.1.1.5
   1-hexadec-9-enoyl-sn-glycerol 3-phosphate + H2O → Glycerol 3-phosphate + H+ + Hexadecenoate (n-C16:1)  (cytosol)
   Genes: WP_000487680.1 or B389_RS0122910
   MetaNetX MNXR80380

72. glycerol-3-phosphate acyltransferase (C18:0), EC 2.3.1.15
   Glycerol 3-phosphate + Octadecanoyl-ACP (n-C18:0ACP) → 1-octadecanoyl-sn-glycerol 3-phosphate + acyl carrier protein  (cytosol)
   Genes: (B389_RS0117965 or WP_001272784.1) or (B389_RS0114335 and B389_RS0101755)
   MetaNetX MNXR82926

73. stearoyl-1-acylglycerol-3-phosphate O-acyltransferase, EC 2.3.1.51
   1-octadecanoyl-sn-glycerol 3-phosphate + Stearoyl-CoA (n-C18:0CoA) → CoA + 1,2-dioctadecanoyl-sn-glycerol 3-phosphate  (cytosol)
   Genes: B389_RS0114165
   MetaNetX MNXR94334

74. CDP-diacylglycerol synthetase (n-C18:0), EC 2.7.7.41
   CTP + H+ + 1,2-dioctadecanoyl-sn-glycerol 3-phosphate → CDP-1,2-dioctadecanoylglycerol + Diphosphate  (cytosol)
   Genes: WP_000922419.1 or B389_RS0102645
   MetaNetX MNXR82154

75. CDP-Diacylglycerol pyrophostatase (n-C18:0), EC 3.6.1.26
   CDP-1,2-dioctadecanoylglycerol + H2O → CMP + 2 H+ + 1,2-dioctadecanoyl-sn-glycerol 3-phosphate  (cytosol)
   Genes: WP_000750762.1 or B389_RS0120785
   MetaNetX MNXR81886

76. Phosphatidylglycerol synthase (n-C18:0), EC 2.7.8.5
   CDP-1,2-dioctadecanoylglycerol + Glycerol 3-phosphate → CMP + H+ + Phosphatidylglycerophosphate (dioctadecanoyl, n-C18:0)  (cytosol)
   Genes: B389_RS0104500 or WP_001160192.1
   MetaNetX MNXR69698

77. phosphatidylglycerol phosphate phosphatase (n-C18:0), EC 3.1.3.27
   H2O + Phosphatidylglycerophosphate (dioctadecanoyl, n-C18:0) → Phosphatidylglycerol (dioctadecanoyl, n-C18:0) + phosphate  (cytosol)
   Genes: (B389_RS0111415 or WP_000154061.1) or (B389_RS0107745 or WP_000948636.1)
   MetaNetX MNXR69686

78. Phosphatidylserine syntase (n-C18:0), EC 2.7.8.8
   CDP-1,2-dioctadecanoylglycerol + L-serine → CMP + H+ + phosphatidylserine (dioctadecanoyl, n-C18:0)  (cytosol)
   Genes: B389_RS0107465
   MetaNetX MNXR69817

79. Phosphatidylserine decarboxylase (n-C18:0), EC 4.1.1.65
   H+ + phosphatidylserine (dioctadecanoyl, n-C18:0) → CO2 + phosphatidylethanolamine (dioctadecanoyl, n-C18:0)  (cytosol)
   Genes: WP_000934951.1 or B389_RS0100660
   MetaNetX MNXR69806

80. 1-octadecanoyl-sn-glycerol 3-phosphate O-acyltransferase (n-C18:0), EC 2.3.1.51
   1-octadecanoyl-sn-glycerol 3-phosphate + Octadecanoyl-ACP (n-C18:0ACP) → acyl carrier protein + 1,2-dioctadecanoyl-sn-glycerol 3-phosphate  (cytosol)
   Genes: B389_RS0114165
   MetaNetX MNXR81586

81. Lysophospholipase L1 (2-acylglycerophosphotidate, n-C18:0), EC 3.1.1.5
   1-octadecanoyl-sn-glycerol 3-phosphate + H2O → Glycerol 3-phosphate + H+ + octadecanoate (n-C18:0)  (cytosol)
   Genes: B389_RS0122910 or WP_000487680.1
   MetaNetX MNXR69336

82. glycerol-3-phosphate acyltransferase (C18:1), EC 2.3.1.15
   Glycerol 3-phosphate + cis-octadec-11-enoyl-[acyl-carrier protein] (n-C18:1) → 1-octadec-11-enoyl-sn-glycerol 3-phosphate + acyl carrier protein  (cytosol)
   Genes: (B389_RS0117965 or WP_001272784.1) or (B389_RS0114335 and B389_RS0101755)
   MetaNetX MNXR82928

83. 1-octadec-7-enoyl-sn-glycerol 3-phosphate O-acyltransferase (n-C18:1), EC 2.3.1.51
   1-octadec-11-enoyl-sn-glycerol 3-phosphate + cis-octadec-11-enoyl-[acyl-carrier protein] (n-C18:1) → acyl carrier protein + 1,2-dioctadec-11-enoyl-sn-glycerol 3-phosphate  (cytosol)
   Genes: B389_RS0114165
   MetaNetX MNXR81588

84. CDP-diacylglycerol synthetase (n-C18:1), EC 2.7.7.41
   CTP + H+ + 1,2-dioctadec-11-enoyl-sn-glycerol 3-phosphate → CDP-1,2-dioctadec-11-enoylglycerol + Diphosphate  (cytosol)
   Genes: WP_000922419.1 or B389_RS0102645
   MetaNetX MNXR68654

85. CDP-Diacylglycerol pyrophostatase (n-C18:1), EC 3.6.1.26
   CDP-1,2-dioctadec-11-enoylglycerol + H2O → CMP + 2 H+ + 1,2-dioctadec-11-enoyl-sn-glycerol 3-phosphate  (cytosol)
   Genes: B389_RS0120785 or WP_000750762.1
   MetaNetX MNXR68495

86. Phosphatidylglycerol synthase (n-C18:1), EC 2.7.8.5
   CDP-1,2-dioctadec-11-enoylglycerol + Glycerol 3-phosphate → CMP + H+ + Phosphatidylglycerophosphate (dioctadec-11-enoyl, n-C18:1)  (cytosol)
   Genes: WP_001160192.1 or B389_RS0104500
   MetaNetX MNXR69699

87. phosphatidylglycerol phosphate phosphatase (n-C18:1), EC 3.1.3.27
   H2O + Phosphatidylglycerophosphate (dioctadec-11-enoyl, n-C18:1) → Phosphatidylglycerol (dioctadec-11-enoyl, n-C18:1) + phosphate  (cytosol)
   Genes: (B389_RS0111415 or WP_000154061.1) or (B389_RS0107745 or WP_000948636.1)
   MetaNetX MNXR69687

88. Phosphatidylserine syntase (n-C18:1), EC 2.7.8.8
   CDP-1,2-dioctadec-11-enoylglycerol + L-serine → CMP + H+ + phosphatidylserine (dioctadec-11-enoyl, n-C18:1)  (cytosol)
   Genes: B389_RS0107465
   MetaNetX MNXR69818

89. Phosphatidylserine decarboxylase (n-C18:1), EC 4.1.1.65
   H+ + phosphatidylserine (dioctadec-11-enoyl, n-C18:1) → CO2 + phosphatidylethanolamine (dioctadec-11-enoyl, n-C18:1)  (cytosol)
   Genes: WP_000934951.1 or B389_RS0100660
   MetaNetX MNXR69807

90. Lysophospholipase L1 (2-acylglycerophosphotidate, n-C18:1), EC 3.1.1.5
   1-octadec-11-enoyl-sn-glycerol 3-phosphate + H2O → Glycerol 3-phosphate + H+ + octadecenoate (n-C18:1)  (cytosol)
   Genes: B389_RS0122910 or WP_000487680.1
   MetaNetX MNXR69337

91. anteisopentadecanoyl-glycerol-3-phosphate O-acyltransferase, EC 2.3.1.15
   fa4coa,Anteiso-C15:0 CoA Anteisopentadecanoyl-CoA + Glycerol 3-phosphate + H+ → 1-anteisopentadecanoyl-sn-glycerol 3-phosphate (12-methyl-tetradecanoyl, anteiso-C15) + CoA  (cytosol)
   Genes: (B389_RS0117965 or WP_001272784.1) or (B389_RS0101755 and B389_RS0114335)
   MetaNetX MNXR28666

92. anteisopentadecanoyl-1-acylglycerol-3-phosphate O-acyltransferase, EC 2.3.1.51
   1-anteisopentadecanoyl-sn-glycerol 3-phosphate (12-methyl-tetradecanoyl, anteiso-C15) + fa4coa,Anteiso-C15:0 CoA Anteisopentadecanoyl-CoA → CoA + H+ + 1,2-dianteisopentadecanoyl-sn-glycerol 3-phosphate (12-methyl-tetradecanoyl, anteiso-C15)  (cytosol)
   Genes: B389_RS0114165
   MetaNetX MNXR28675

93. anteisopentadecanoyl-phosphatidate cytidylyltransferase, EC 2.7.7.41
   CTP + H+ + 1,2-dianteisopentadecanoyl-sn-glycerol 3-phosphate (12-methyl-tetradecanoyl, anteiso-C15) → CDP-1,2-dianteisopentadecanoylglycerol (12-methyl-tetradecanoyl, anteiso-C15) + Diphosphate  (cytosol)
   Genes: WP_000922419.1 or B389_RS0102645
   MetaNetX MNXR80505

94. anteisopentadecanoyl-CDPdiacylglycerolsn-glycerol-3-phosphate 3-phosphatidyltransferase, EC 2.7.8.5
   CDP-1,2-dianteisopentadecanoylglycerol (12-methyl-tetradecanoyl, anteiso-C15) + Glycerol 3-phosphate → CMP + H+ + Phosphatidylglycerophosphate (12-methyl-tetradecanoyl, anteiso-C15)  (cytosol)
   Genes: B389_RS0104500 or WP_001160192.1
   MetaNetX MNXR28720

95. anteisopentadecanoyl-Phosphatidylglycerophosphate phosphohydrolase, EC 3.1.3.27
   H2O + Phosphatidylglycerophosphate (12-methyl-tetradecanoyl, anteiso-C15) → Phosphatidylglycerol (12-methyl-tetradecanoyl, anteiso-C15) + phosphate  (cytosol)
   Genes: (WP_000154061.1 or B389_RS0111415) or (WP_000948636.1 or B389_RS0107745)
   MetaNetX MNXR28726

96. anteisopentadecanoyl-CDPdiacylglycerol-serine O-phosphatidyltransferase, EC 2.7.8.8
   CDP-1,2-dianteisopentadecanoylglycerol (12-methyl-tetradecanoyl, anteiso-C15) + L-serine → CMP + H+ + Phosphatidylserine (12-methyl-tetradecanoyl, anteiso-C15)  (cytosol)
   Genes: B389_RS0107465
   MetaNetX MNXR28687

97. anteisopentadecanoyl-phosphatidylserine decarboxylase, EC 4.1.1.65
   H+ + Phosphatidylserine (12-methyl-tetradecanoyl, anteiso-C15) → CO2 + Phosphatidylethanolamine (12-methyl-tetradecanoyl, anteiso-C15)  (cytosol)
   Genes: B389_RS0100660 or WP_000934951.1
   MetaNetX MNXR28693

98. anteisoheptadecanoyl-glycerol-3-phosphate O-acyltransferase, EC 2.3.1.15
   fa12coa,Anteiso-C17:0 CoA Anteisoheptadecanoyl-CoA + Glycerol 3-phosphate → 1-anteisoheptadecanoyl-sn-glycerol 3-phosphate (14-methyl-hexadecanoyl, anteiso-C17) + CoA  (cytosol)
   Genes: (B389_RS0117965 or WP_001272784.1) or (B389_RS0114335 and B389_RS0101755)
   MetaNetX MNXR28663

99. anteisoheptadecanoyl-1-acylglycerol-3-phosphate O-acyltransferase, EC 2.3.1.51
   1-anteisoheptadecanoyl-sn-glycerol 3-phosphate (14-methyl-hexadecanoyl, anteiso-C17) + fa12coa,Anteiso-C17:0 CoA Anteisoheptadecanoyl-CoA → CoA + 1,2-dianteisoheptadecanoyl-sn-glycerol 3-phosphate (14-methyl-hexadecanoyl, anteiso-C17)  (cytosol)
   Genes: B389_RS0114165
   MetaNetX MNXR28671

100. anteisoheptadecanoyl-phosphatidate cytidylyltransferase, EC 2.7.7.41
   CTP + H+ + 1,2-dianteisoheptadecanoyl-sn-glycerol 3-phosphate (14-methyl-hexadecanoyl, anteiso-C17) → CDP-1,2-dianteisoheptadecanoylglycerol (14-methyl-hexadecanoyl, anteiso-C17) + Diphosphate  (cytosol)
   Genes: B389_RS0102645 or WP_000922419.1
   MetaNetX MNXR80502

101. anteisoheptadecanoyl-CDPdiacylglycerolsn-glycerol-3-phosphate 3-phosphatidyltransferase, EC 2.7.8.5
   CDP-1,2-dianteisoheptadecanoylglycerol (14-methyl-hexadecanoyl, anteiso-C17) + Glycerol 3-phosphate → CMP + H+ + Phosphatidylglycerophosphate (14-methyl-hexadecanoyl, anteiso-C17)  (cytosol)
   Genes: B389_RS0104500 or WP_001160192.1
   MetaNetX MNXR28717

102. anteisoheptadecanoyl-Phosphatidylglycerophosphate phosphohydrolase, EC 3.1.3.27
   H2O + Phosphatidylglycerophosphate (14-methyl-hexadecanoyl, anteiso-C17) → Phosphatidylglycerol (14-methyl-hexadecanoyl, anteiso-C17) + phosphate  (cytosol)
   Genes: (B389_RS0111415 or WP_000154061.1) or (WP_000948636.1 or B389_RS0107745)
   MetaNetX MNXR28723

103. anteisoheptadecanoyl-CDPdiacylglycerol-serine O-phosphatidyltransferase, EC 2.7.8.8
   CDP-1,2-dianteisoheptadecanoylglycerol (14-methyl-hexadecanoyl, anteiso-C17) + L-serine → CMP + H+ + Phosphatidylserine (14-methyl-hexadecanoyl, anteiso-C17)  (cytosol)
   Genes: B389_RS0107465
   MetaNetX MNXR28684

104. anteisoheptadecanoyl-phosphatidylserine decarboxylase, EC 4.1.1.65
   H+ + Phosphatidylserine (14-methyl-hexadecanoyl, anteiso-C17) → CO2 + Phosphatidylethanolamine (14-methyl-hexadecanoyl, anteiso-C17)  (cytosol)
   Genes: WP_000934951.1 or B389_RS0100660
   MetaNetX MNXR28690